One subsystem of Lactobacillus delbrueckii subsp. delbrueckii DSM 20074 = JCM 1012 (Tjmoutinho/Lactobacillus), a genome-scale metabolic model of Lactobacillus delbrueckii subsp. delbrueckii DSM 20074 = JCM 1012: 6 reactions and 6 genes.
The model file names no subsystems; reactions are grouped by the subsystem or pathway that their identifiers have in BiGG, VMH, KEGG or MetaCyc, so a group may be only a fragment of its pathway.

reaction | equation | compartment | EC | gene rule | PMID
(S)-2-Methyl-3-oxopropanoyl-CoA:pyruvate carboxyltransferase | Pyruvate + D-methylmalonyl-CoA ⇌ Oxaloacetate + Propionyl-CoA | cytosol | 2.1.3.1 | 1423823_._3_._peg_._136 | -
Malonyl-CoA:pyruvate carboxytransferase | Pyruvate + Malonyl-CoA ⇌ Acetyl-CoA + Oxaloacetate | cytosol | 2.1.3.1 | 1423823_._3_._peg_._136 | -
propanoyl-CoA:phosphate propanoyltransferase | Phosphate + Propionyl-CoA ⇌ CoA + Propionyl phosphate | cytosol | 2.3.1.-, 2.3.1.222, 2.3.1.8 | 1423823_._3_._peg_._911 | -
ATP:propanoate phosphotransferase | ATP + Propionate ⇌ ADP + Propionyl phosphate | cytosol | 2.7.2.1, 2.7.2.15 | 1423823_._3_._peg_._579 | -
3-oxopropanoate:NADP+ oxidoreductase (CoA-malonylating) | NADP + CoA + 3-Oxopropanoate ⇌ NADPH + H+ + Malonyl-CoA | cytosol | 1.2.1.-, 1.2.1.18, 1.2.1.75 | 1423823_._3_._peg_._92 | -
2-Hydroxybutyrate:NAD+ oxidoreductase | NAD + 2-Hydroxybutyrate ⇌ NADH + H+ + 2-Oxobutyrate | cytosol | 1.1.1.27 | 1423823_._3_._peg_._1432 or 1423823_._3_._peg_._749 | -

Subsystem: Propanoate metabolism